AGORA2 Salmonella enterica subsp enterica serovar Heidelberg str CFSAN00325: Ubiquinone and other terpenoid-quinone biosynthesis
Organism: Salmonella enterica subsp enterica serovar Heidelberg str CFSAN00325
23 reactions and 17 genes.

- 2-Octaprenyl-3-methyl-6-methoxy-1,4-benzoquinone + NADPH + O2 → H2O + NADP+ + 2-Octaprenyl-3-methyl-5-hydroxy-6-methoxy-1,4-benzoquinone in the cytosol. oxidoreductase (EC 1.14.13.-), encoded by 1182167.3.4255_16.peg.
- S-Adenosyl-L-methionine + 2-Octaprenyl-3-methyl-5-hydroxy-6-methoxy-1,4-benzoquinone ⇌ S-Adenosyl-L-homocysteine + Ubiquinone-8 in the cytosol. 3-demethylubiquinone-9 3-o-methyltransferase (EC 2.1.1.64), encoded by 1182167.3.3241_11.peg or 1182167.3.3241_11.peg or 1182167.3.3626_11.peg or 1182167.3.3626_11.peg.
- 2-Demethylmenaquinone 8 + S-Adenosyl-L-methionine ⇌ S-Adenosyl-L-homocysteine + H+ + Menaquinone 8 in the cytosol. S-adenosylmethione:2-demthylmenaquinone methyltransferase (menaquinone 8), encoded by 1182167.3.2864.peg.
- 2-Demethylmenaquinol 8 + S-Adenosyl-L-methionine → S-Adenosyl-L-homocysteine + H+ + Menaquinol 8 in the cytosol. S-adenosylmethione:2-demthylmenaquinole methyltransferase (menaquinone 8) (EC 2.1.1.163), no gene assigned.
- chorismate → 4-hydroxybenzoate + Pyruvate in the cytosol. Chorismate pyruvate lyase (EC 4.1.3.40), encoded by 1182167.3.1223_1.peg.
- 4-hydroxybenzoate + all-trans-Octaprenyl diphosphate → 3-Octaprenyl-4-hydroxybenzoate + Diphosphate in the cytosol. Hydroxybenzoate octaprenyltransferase (EC 2.5.1.39), encoded by 1182167.3.1224_4.peg.
- 3-Octaprenyl-4-hydroxybenzoate + H+ → 2-Octaprenylphenol + CO2 in the cytosol. Octaprenyl-hydroxybenzoate decarboxylase (EC 4.1.1.-), encoded by 1182167.3.2872_6.peg.
- 2-Octaprenylphenol + 2 ATP + 3 H2O + NAD+ → 2-Octaprenyl-6-hydroxyphenol + 2 ADP + 3 H+ + NADH + 2 phosphate in the cytosol. 2-Octaprenylphenol hydroxylase (anaerobic), no gene assigned.
- 2-Octaprenyl-6-hydroxyphenol + S-Adenosyl-L-methionine → 2-Octaprenyl-6-methoxyphenol + S-Adenosyl-L-homocysteine + H+ in the cytosol. 2-octaprenyl-6-hydroxyphenol methylase (EC 2.1.1.222, 2.1.1.64), encoded by 1182167.3.3241_11.peg or 1182167.3.3241_11.peg or 1182167.3.3626_11.peg or 1182167.3.3626_11.peg.
- 2-Octaprenyl-6-methoxyphenol + O2 → 2-Octaprenyl-6-methoxy-1,4-benzoquinone + H2O in the cytosol. 2-octaprenyl-6-methoxyphenol hydroxylase (EC 1.14.13.-), encoded by 1182167.3.3926.peg.
- 2-Octaprenyl-6-methoxyphenol + 2 ATP + 3 H2O + NAD+ → 2-Octaprenyl-6-methoxy-1,4-benzoquinol + 2 ADP + 3 H+ + NADH + 2 phosphate in the cytosol. 2-octaprenyl-6-methoxyphenol hydroxylase (anaerobic) (EC 1.14.13.-), no gene assigned.
- 2-Octaprenyl-6-methoxy-1,4-benzoquinol + S-Adenosyl-L-methionine → 2-Octaprenyl-3-methyl-6-methoxy- 1,4-benzoquinol + S-Adenosyl-L-homocysteine + H+ in the cytosol. 2-Octaprenyl-6-methoxy-benzoquinol methylase (EC 2.1.1.201), no gene assigned.
- 2-Octaprenyl-3-methyl-6-methoxy- 1,4-benzoquinol + 2 ATP + 3 H2O + NAD+ → 2-Octaprenyl-3-methyl-5-hydroxy-6-methoxy-1,4-benzoquinol + 2 ADP + 3 H+ + NADH + 2 phosphate in the cytosol. 2-Octaprenyl-3-methyl-6-methoxy-1,4-benzoquinol hydroxylase (anaerobic) (EC 1.14.13.-), no gene assigned.
- 2-Octaprenyl-3-methyl-5-hydroxy-6-methoxy-1,4-benzoquinol + S-Adenosyl-L-methionine → S-Adenosyl-L-homocysteine + H+ + Ubiquinol-8 in the cytosol. 3-Dimethylubiquinonol 3-methyltransferase (EC 2.1.1.64), no gene assigned.
- chorismate ⇌ Isochorismate in the cytosol. isochorismate synthase (EC 5.4.99.6), encoded by 1182167.3.3206.peg.
- 2-Oxoglutarate + H+ + Isochorismate → 2-Succinyl-5-enolpyruvyl-6-hydroxy-3-cyclohexene-1-carboxylate + CO2 in the cytosol. 2-succinyl-5-enolpyruvyl-6-hydroxy-3-cyclohexene-1-carboxylic-acid synthase (EC 2.2.1.9), encoded by 1182167.3.3207.peg.
- 2-Succinyl-5-enolpyruvyl-6-hydroxy-3-cyclohexene-1-carboxylate → 2-Succinyl-6-hydroxy-2,4-cyclohexadiene-1-carboxylate + Pyruvate in the cytosol. 2-succinyl-6-hydroxy-2,4-cyclohexadiene-1-carboxylate synthase (EC 4.2.99.20), encoded by 1182167.3.3208.peg.
- 2-Succinyl-6-hydroxy-2,4-cyclohexadiene-1-carboxylate → H2O + o-Succinylbenzoate in the cytosol. O-succinylbenzoate-CoA synthase (EC 4.2.1.-), encoded by 1182167.3.3210.peg.
- ATP + CoA + o-Succinylbenzoate → AMP + Diphosphate + O-Succinylbenzoyl-CoA in the cytosol. o-succinylbenzoate-CoA ligase (EC 6.2.1.26), encoded by 1182167.3.3211.peg.
- H+ + O-Succinylbenzoyl-CoA → 1,4-Dihydroxy-2-naphthoyl-CoA + H2O in the cytosol. 1,4-dihydroxy-2-naphthoyl-CoA synthase, encoded by CFSAN00325_RS39080.
- 1,4-Dihydroxy-2-naphthoyl-CoA + H2O → CoA + 1,4-Dihydroxy-2-naphthoate + H+ in the cytosol. 1,4-dihydroxy-2-naphthoyl-CoA hydrolase, encoded by 1182167.3.728.peg.
- 1,4-Dihydroxy-2-naphthoate + all-trans-Octaprenyl diphosphate → 2-Demethylmenaquinone 8 + CO2 + H+ + Diphosphate in the cytosol. 1,4-dihydroxy-2-naphthoate octaprenyltransferase, encoded by 1182167.3.2476.peg.
- O-Succinylbenzoyl-CoA → CoA + 1,4-Dihydroxy-2-naphthoate in the cytosol. naphthoate synthase (EC 4.1.3.36), encoded by 1182167.3.3209.peg.